One subsystem of AGORA2 Bacillus thuringiensis serovar finitimus YBT 020, a genome-scale metabolic model of Bacillus thuringiensis serovar finitimus YBT 020, version 2.01: 189 reactions and 233 genes (part 1 of 2).

1. 1,2 diacylglycerol transport (extracellular to cytoplasm, n-C18:0)
   1,2-Diacyl-sn-glycerol (dioctadecanoyl, n-C18:0) [extracellular space] -> 1,2-Diacyl-sn-glycerol (dioctadecanoyl, n-C18:0) [cytosol]

2. 2-Hydroxyphenylacetate transport in via proton symport reversible
   2-Hydroxyphenylacetate [extracellular space] + proton [extracellular space] <-> 2-Hydroxyphenylacetate [cytosol] + proton [cytosol]

3. 3-Hydroxyphenylacetate transport in via proton symport reversible
   3-Hydroxyphenylacetate [extracellular space] + proton [extracellular space] <-> 3-Hydroxyphenylacetate [cytosol] + proton [cytosol]

4. (3,4-dihydroxyphenyl)acetate transport in via proton symport reversible
   (3,4-dihydroxyphenyl)acetate [extracellular space] + proton [extracellular space] <-> (3,4-dihydroxyphenyl)acetate [cytosol] + proton [cytosol]

5. 5-aminosalicylic acid permease
   5-Aminosalicylic Acid (Mesalamine) [extracellular space] <-> 5-Aminosalicylic Acid (Mesalamine) [cytosol]

6. 5-Fluorouracil transport via Faciliated Diffusion
   5-Fluorouracil [extracellular space] <-> 5-Fluorouracil [cytosol]
   Genes: 930170.3.4406.peg

7. Transport of 5-S-Methyl-5-Thioadenosine
   5-Methylthioadenosine [extracellular space] <-> 5-Methylthioadenosine [cytosol]

8. Transport of 4-Aminobutyrate  via Proton Symport, Reversible
   4-Aminobutanoate [extracellular space] + proton [extracellular space] <-> 4-Aminobutanoate [cytosol] + proton [cytosol]
   Genes: YBT020_RS18455

9. N-Acetyl-5-Aminosalicylic Acid permease
   N-Acetyl-5-Aminosalicylic Acid [cytosol] <-> N-Acetyl-5-Aminosalicylic Acid [extracellular space]

10. Acetoacetate Transport via Proton Symport
   Acetoacetate [extracellular space] + proton [extracellular space] <-> Acetoacetate [cytosol] + proton [cytosol]
   Genes: YBT020_RS16495

11. Acetaldehyde Reversible Transport
   Acetaldehyde [extracellular space] <-> Acetaldehyde [cytosol]

12. N-acetylglucosamine transport via proton symport irreversible
   N-acetyl-D-glucosamine [extracellular space] + proton [extracellular space] -> N-acetyl-D-glucosamine [cytosol] + proton [cytosol]

13. N-Acetyl-D-glucosamine transport via PEP:Pyr PTS, EC 2.7.1.69
   N-acetyl-D-glucosamine [extracellular space] + Phosphoenolpyruvate [cytosol] -> N-acetyl-D-glucosamine 6-phosphate(2-) [cytosol] + Pyruvate [cytosol]
   Genes: YBT020_RS20135 and unknown gene and (YBT020_RS20145 or YBT020_RS03030) and (YBT020_RS20145 or YBT020_RS03030)

14. N-Acetylisoniazid permease
   N-Acetylisoniazid [cytosol] <-> N-Acetylisoniazid [extracellular space]

15. R acetoin diffusion
   (R)-Acetoin [extracellular space] <-> (R)-Acetoin [cytosol]

16. acetate transporter
   Acetate [extracellular space] <-> Acetate [cytosol]

17. Adenosylcobalamin transport via ABC system
   Adenosylcobalamin [extracellular space] + ATP [cytosol] + Water [cytosol] -> Adenosylcobalamin [cytosol] + ADP [cytosol] + proton [cytosol] + hydrogenphosphate [cytosol]
   Genes: 930170.3.4281_54.peg

18. L-alanyl-L-aspartate transport via ABC system
   L-alanyl-L-aspartate [extracellular space] + ATP [cytosol] + Water [cytosol] -> ADP [cytosol] + L-alanyl-L-aspartate [cytosol] + proton [cytosol] + hydrogenphosphate [cytosol]
   Genes: (YBT020_RS01115 or YBT020_RS06970 or YBT020_RS01355 or YBT020_RS05280) or (YBT020_RS01345 or YBT020_RS04770 or YBT020_RS12510 or YBT020_RS05270 or YBT020_RS01105 or YBT020_RS11970 or YBT020_RS06960) or (YBT020_RS06965 or YBT020_RS01350 or YBT020_RS01110 or YBT020_RS05275 or YBT020_RS03930) or (YBT020_RS06950 or YBT020_RS05260 or YBT020_RS10135 or YBT020_RS01155 or YBT020_RS03910 or YBT020_RS17785 or YBT020_RS10970 or YBT020_RS06980 or YBT020_RS14675 or YBT020_RS14520 or YBT020_RS09975 or YBT020_RS28425 or YBT020_RS04965 or YBT020_RS17780 or YBT020_RS01150 or YBT020_RS01335 or YBT020_RS01120 or YBT020_RS17790)

19. L-alanyl-L-glutamine transport via ABC system
   L-alanyl-L-glutamine [extracellular space] + ATP [cytosol] + Water [cytosol] -> ADP [cytosol] + L-alanyl-L-glutamine [cytosol] + proton [cytosol] + hydrogenphosphate [cytosol]
   Genes: (YBT020_RS06970 or YBT020_RS01355 or YBT020_RS01115 or YBT020_RS05280) or (YBT020_RS05270 or YBT020_RS12510 or YBT020_RS04770 or YBT020_RS01345 or YBT020_RS06960 or YBT020_RS11970 or YBT020_RS01105) or (YBT020_RS01110 or YBT020_RS05275 or YBT020_RS06965 or YBT020_RS01350 or YBT020_RS03930) or (YBT020_RS04965 or YBT020_RS17780 or YBT020_RS01150 or YBT020_RS01335 or YBT020_RS01120 or YBT020_RS17790 or YBT020_RS06950 or YBT020_RS05260 or YBT020_RS10135 or YBT020_RS01155 or YBT020_RS03910 or YBT020_RS17785 or YBT020_RS10970 or YBT020_RS14675 or YBT020_RS06980 or YBT020_RS14520 or YBT020_RS09975 or YBT020_RS28425)

20. L-alanyl-L-glutamate transport via ABC system
   L-alanyl-L-glutamate [extracellular space] + ATP [cytosol] + Water [cytosol] -> ADP [cytosol] + L-alanyl-L-glutamate [cytosol] + proton [cytosol] + hydrogenphosphate [cytosol]
   Genes: (YBT020_RS06970 or YBT020_RS01115 or YBT020_RS01355 or YBT020_RS05280) or (YBT020_RS06960 or YBT020_RS01105 or YBT020_RS11970 or YBT020_RS04770 or YBT020_RS05270 or YBT020_RS12510 or YBT020_RS01345) or (YBT020_RS06965 or YBT020_RS01350 or YBT020_RS01110 or YBT020_RS05275 or YBT020_RS03930) or (YBT020_RS01335 or YBT020_RS01120 or YBT020_RS17790 or YBT020_RS17780 or YBT020_RS04965 or YBT020_RS01150 or YBT020_RS14520 or YBT020_RS09975 or YBT020_RS10970 or YBT020_RS14675 or YBT020_RS06980 or YBT020_RS28425 or YBT020_RS10135 or YBT020_RS05260 or YBT020_RS06950 or YBT020_RS03910 or YBT020_RS17785 or YBT020_RS01155)

21. L-alanylglycine transport via ABC system
   L-alanylglycine [extracellular space] + ATP [cytosol] + Water [cytosol] -> ADP [cytosol] + L-alanylglycine [cytosol] + proton [cytosol] + hydrogenphosphate [cytosol]
   Genes: (YBT020_RS06970 or YBT020_RS01115 or YBT020_RS01355 or YBT020_RS05280) or (YBT020_RS01345 or YBT020_RS04770 or YBT020_RS12510 or YBT020_RS05270 or YBT020_RS01105 or YBT020_RS11970 or YBT020_RS06960) or (YBT020_RS06965 or YBT020_RS01350 or YBT020_RS01110 or YBT020_RS05275 or YBT020_RS03930) or (YBT020_RS01120 or YBT020_RS01335 or YBT020_RS17790 or YBT020_RS04965 or YBT020_RS17780 or YBT020_RS01150 or YBT020_RS14675 or YBT020_RS06980 or YBT020_RS10970 or YBT020_RS09975 or YBT020_RS14520 or YBT020_RS28425 or YBT020_RS06950 or YBT020_RS05260 or YBT020_RS10135 or YBT020_RS01155 or YBT020_RS03910 or YBT020_RS17785)

22. L-alanyl-L-histidine transport via ABC system
   L-alanyl-L-histidine [extracellular space] + ATP [cytosol] + Water [cytosol] -> ADP [cytosol] + L-alanyl-L-histidine [cytosol] + proton [cytosol] + hydrogenphosphate [cytosol]
   Genes: (YBT020_RS01355 or YBT020_RS06970 or YBT020_RS01115 or YBT020_RS05280) or (YBT020_RS01105 or YBT020_RS11970 or YBT020_RS06960 or YBT020_RS01345 or YBT020_RS04770 or YBT020_RS05270 or YBT020_RS12510) or (YBT020_RS03930 or YBT020_RS05275 or YBT020_RS01110 or YBT020_RS01350 or YBT020_RS06965) or (YBT020_RS01120 or YBT020_RS01335 or YBT020_RS17790 or YBT020_RS04965 or YBT020_RS17780 or YBT020_RS01150 or YBT020_RS06980 or YBT020_RS14675 or YBT020_RS10970 or YBT020_RS09975 or YBT020_RS14520 or YBT020_RS28425 or YBT020_RS06950 or YBT020_RS05260 or YBT020_RS10135 or YBT020_RS01155 or YBT020_RS03910 or YBT020_RS17785)

23. L-alanyl-L-leucine transport via ABC system
   L-alanyl-L-leucine [extracellular space] + ATP [cytosol] + Water [cytosol] -> ADP [cytosol] + L-alanyl-L-leucine [cytosol] + proton [cytosol] + hydrogenphosphate [cytosol]
   Genes: (YBT020_RS05280 or YBT020_RS06970 or YBT020_RS01355 or YBT020_RS01115) or (YBT020_RS01105 or YBT020_RS11970 or YBT020_RS06960 or YBT020_RS01345 or YBT020_RS04770 or YBT020_RS12510 or YBT020_RS05270) or (YBT020_RS06965 or YBT020_RS01350 or YBT020_RS01110 or YBT020_RS05275 or YBT020_RS03930) or (YBT020_RS17780 or YBT020_RS04965 or YBT020_RS01150 or YBT020_RS01335 or YBT020_RS01120 or YBT020_RS17790 or YBT020_RS10135 or YBT020_RS05260 or YBT020_RS06950 or YBT020_RS17785 or YBT020_RS03910 or YBT020_RS01155 or YBT020_RS14520 or YBT020_RS09975 or YBT020_RS10970 or YBT020_RS06980 or YBT020_RS14675 or YBT020_RS28425)

24. Transport of Alanine via Pat4
   L-alanine [extracellular space] <-> L-alanine [cytosol]
   Genes: 930170.3.729.peg

25. L-alanyl-L-threonine transport via ABC system
   L-alanyl-L-threonine [extracellular space] + ATP [cytosol] + Water [cytosol] -> ADP [cytosol] + L-alanyl-L-threonine [cytosol] + proton [cytosol] + hydrogenphosphate [cytosol]
   Genes: (YBT020_RS05280 or YBT020_RS01115 or YBT020_RS06970 or YBT020_RS01355) or (YBT020_RS12510 or YBT020_RS05270 or YBT020_RS04770 or YBT020_RS01345 or YBT020_RS06960 or YBT020_RS11970 or YBT020_RS01105) or (YBT020_RS03930 or YBT020_RS06965 or YBT020_RS01350 or YBT020_RS05275 or YBT020_RS01110) or (YBT020_RS10135 or YBT020_RS05260 or YBT020_RS06950 or YBT020_RS03910 or YBT020_RS17785 or YBT020_RS01155 or YBT020_RS14520 or YBT020_RS09975 or YBT020_RS10970 or YBT020_RS06980 or YBT020_RS14675 or YBT020_RS28425 or YBT020_RS17780 or YBT020_RS04965 or YBT020_RS01150 or YBT020_RS01335 or YBT020_RS01120 or YBT020_RS17790)

26. Alanine-Sodium Symporter
   L-alanine [extracellular space] + Sodium [extracellular space] -> L-alanine [cytosol] + Sodium [cytosol]
   Genes: YBT020_RS14420 or YBT020_RS25455 or YBT020_RS25505 or YBT020_RS03810 or YBT020_RS25510

27. arbutin transport via PEP:Pyr PTS
   Arbutin [extracellular space] + Phosphoenolpyruvate [cytosol] -> Arbutin 6-phosphate [cytosol] + Pyruvate [cytosol]
   Genes: YBT020_RS05515 and YBT020_RS05515 and YBT020_RS20135 and unknown gene and YBT020_RS05515

28. L-arabinose transport via ABC system, EC 3.6.3.17
   L-arabinose [extracellular space] + ATP [cytosol] + Water [cytosol] -> ADP [cytosol] + L-arabinose [cytosol] + proton [cytosol] + hydrogenphosphate [cytosol]
   Genes: YBT020_RS10755

29. L-arginine transport via ABC system, EC 3.6.3.21
   L-arginine [extracellular space] + ATP [cytosol] + Water [cytosol] -> ADP [cytosol] + L-arginine [cytosol] + proton [cytosol] + hydrogenphosphate [cytosol]
   Genes: 930170.3.4066_29.peg

30. Y+Lat2 Utilized Transport
   L-arginine [extracellular space] + Ornithine [cytosol] <-> L-arginine [cytosol] + Ornithine [extracellular space]
   Genes: 930170.3.2318.peg

31. L arginine transport in via proton symport
   L-arginine [extracellular space] + proton [extracellular space] -> L-arginine [cytosol] + proton [cytosol]
   Genes: YBT020_RS04150 or YBT020_RS15170 or YBT020_RS03835 or YBT020_RS02990

32. arsenobetaine transport in via ABC system
   Arsenobetaine [extracellular space] + ATP [cytosol] + Water [cytosol] -> ADP [cytosol] + Arsenobetaine [cytosol] + proton [cytosol] + hydrogenphosphate [cytosol]
   Genes: (YBT020_RS14200 or YBT020_RS12030) and (YBT020_RS14195 or YBT020_RS12025) and (YBT020_RS14190 or YBT020_RS12030)

33. arsenobetaine transport in via proton symport
   Arsenobetaine [extracellular space] + proton [extracellular space] <-> Arsenobetaine [cytosol] + proton [cytosol]
   Genes: YBT020_RS03400 or YBT020_RS26460

34. arsenite transport via diffusion
   arsenite [extracellular space] <-> arsenite [cytosol]
   Genes: YBT020_RS26390 or YBT020_RS24490 or YBT020_RS17245

35. Arsenate transport via permease
   arsenate [extracellular space] <-> arsenate [cytosol]
   Genes: YBT020_RS26390 or YBT020_RS17245 or YBT020_RS24490

36. Aspartate transport via proton symport (2 H) irreversible
   L-aspartate [extracellular space] + 2 proton [extracellular space] -> L-aspartate [cytosol] + 2 proton [cytosol]
   Genes: YBT020_RS17795

37. L-aspartate reversible transport via proton symport
   L-aspartate [extracellular space] + proton [extracellular space] <-> L-aspartate [cytosol] + proton [cytosol]
   Genes: YBT020_RS08195 or YBT020_RS09800

38. Transport of (R)-3-hydroxybutanoate [extraorganism-cytosol](passive)
   (R)-3-hydroxybutyrate [extracellular space] <-> (R)-3-hydroxybutyrate [cytosol]
   Genes: YBT020_RS11745

39. Biotin transport via ABC system
   ATP [cytosol] + Biotin [extracellular space] + Water [cytosol] -> ADP [cytosol] + Biotin [cytosol] + proton [cytosol] + hydrogenphosphate [cytosol]
   Genes: 930170.3.3530_16.peg or 930170.3.4814_16.peg

40. butanesulfonate transport via ABC system
   ATP [cytosol] + butanesulfonate [extracellular space] + Water [cytosol] -> ADP [cytosol] + butanesulfonate [cytosol] + proton [cytosol] + hydrogenphosphate [cytosol]
   Genes: YBT020_RS14865 and YBT020_RS14855 and YBT020_RS14860

41. Butyrate Transport via Proton Symport, Reversible
   Butyrate [extracellular space] + proton [extracellular space] <-> Butyrate [cytosol] + proton [cytosol]
   Genes: YBT020_RS16495

42. Benzamide transport via proton symport
   Benzamide [extracellular space] + proton [extracellular space] <-> Benzamide [cytosol] + proton [cytosol]

43. beta-glucuronidase reaction product export Benzoate
   benzoate [cytosol] -> benzoate [extracellular space]

44. Calcium transport via proton antiport, irreversible
   calcium(2+) [extracellular space] + proton [cytosol] -> calcium(2+) [cytosol] + proton [extracellular space]
   Genes: YBT020_RS02930

45. cadmium transport out via ABC system, EC 3.6.3.3, 3.6.3.46
   ATP [cytosol] + Cadmium [cytosol] + Water [cytosol] -> ADP [cytosol] + Cadmium [extracellular space] + proton [cytosol] + hydrogenphosphate [cytosol]
   Genes: YBT020_RS02880 or YBT020_RS18485

46. cadmium transport out via antiport, reversible
   Cadmium [cytosol] + proton [extracellular space] + potassium [extracellular space] <-> Cadmium [extracellular space] + proton [cytosol] + potassium [cytosol]
   Genes: YBT020_RS09600

47. potassium transport via uniport reversible (facilitated diffusion)
   potassium [extracellular space] <-> potassium [cytosol]

48. potassium proton antiporter irreversible
   proton [extracellular space] + potassium [cytosol] -> proton [cytosol] + potassium [extracellular space]
   Genes: YBT020_RS07570 or YBT020_RS19760

49. H+/K+ Gastric/Non-Gastric P-ATPase And ABC ATPase, EC 3.6.3.10, 3.6.3.12
   ATP [cytosol] + Water [cytosol] + potassium [extracellular space] -> ADP [cytosol] + proton [extracellular space] + potassium [cytosol] + hydrogenphosphate [cytosol]
   Genes: YBT020_RS04450 or YBT020_RS04445 or YBT020_RS04455

50. Zinc transport out via antiport
   proton [extracellular space] + potassium [extracellular space] + Zinc [cytosol] <-> proton [cytosol] + potassium [cytosol] + Zinc [extracellular space]
   Genes: YBT020_RS09600

51. zinc transport via ABC system, EC 3.6.3.5
   ATP [cytosol] + Water [cytosol] + Zinc [extracellular space] -> ADP [cytosol] + proton [cytosol] + hydrogenphosphate [cytosol] + Zinc [cytosol]
   Genes: YBT020_RS21325 and YBT020_RS10940 and YBT020_RS21320

52. cellobiose transport via PEPPyr PTS
   cellobiose [extracellular space] + Phosphoenolpyruvate [cytosol] -> 6-Phospho-beta-D-glucosyl-(1,4)-D-glucose [cytosol] + Pyruvate [cytosol]
   Genes: ((YBT020_RS04720 or YBT020_RS26335 or YBT020_RS26310) and (YBT020_RS26305 or YBT020_RS04710 or YBT020_RS26330)) or (YBT020_RS04715 or YBT020_RS26340 or YBT020_RS26315)

53. L-cysteinylglycine transport via ABC system
   ATP [cytosol] + L-cysteinylglycine [extracellular space] + Water [cytosol] -> ADP [cytosol] + L-cysteinylglycine [cytosol] + proton [cytosol] + hydrogenphosphate [cytosol]
   Genes: (YBT020_RS06970 or YBT020_RS01115 or YBT020_RS01355 or YBT020_RS05280) or (YBT020_RS12510 or YBT020_RS05270 or YBT020_RS04770 or YBT020_RS01345 or YBT020_RS06960 or YBT020_RS11970 or YBT020_RS01105) or (YBT020_RS01110 or YBT020_RS05275 or YBT020_RS06965 or YBT020_RS01350 or YBT020_RS03930) or (YBT020_RS01335 or YBT020_RS01120 or YBT020_RS17790 or YBT020_RS17780 or YBT020_RS04965 or YBT020_RS01150 or YBT020_RS14520 or YBT020_RS09975 or YBT020_RS10970 or YBT020_RS06980 or YBT020_RS14675 or YBT020_RS28425 or YBT020_RS10135 or YBT020_RS05260 or YBT020_RS06950 or YBT020_RS17785 or YBT020_RS03910 or YBT020_RS01155)

54. choline transport via proton symport, reversible
   Choline [extracellular space] + proton [extracellular space] <-> Choline [cytosol] + proton [cytosol]
   Genes: YBT020_RS27500

55. citrate transport in via proton symport
   Citrate [extracellular space] + proton [extracellular space] -> Citrate [cytosol] + proton [cytosol]

56. CO2 Transporter via Diffusion
   Carbon dioxide [extracellular space] <-> Carbon dioxide [cytosol]

57. cobalt transport in/out via permease (no H+)
   Co2+ [cytosol] <-> Co2+ [extracellular space]
   Genes: YBT020_RS20335 or YBT020_RS11015 or YBT020_RS15880

58. Crotono-betaine ABC transport
   ATP [cytosol] + crotonobetaine [extracellular space] + Water [cytosol] -> ADP [cytosol] + crotonobetaine [cytosol] + proton [cytosol] + hydrogenphosphate [cytosol]
   Genes: (YBT020_RS14190 or YBT020_RS12030) and (YBT020_RS12030 or YBT020_RS14200) and (YBT020_RS12025 or YBT020_RS14195)

59. D-Alanine Transport via Proton Symport
   D-alanine [extracellular space] + proton [extracellular space] <-> D-alanine [cytosol] + proton [cytosol]
   Genes: YBT020_RS04090 or (unknown gene and YBT020_RS04090)

60. Dextrin uptake via ABC transporter
   ATP [cytosol] + Dextrin [extracellular space] + Water [cytosol] -> ADP [cytosol] + Dextrin [cytosol] + proton [cytosol] + hydrogenphosphate [cytosol]

61. Gemcitabine (2,2-difluorodeoxycytidine) Purine nucleoside ABC transporter
   ATP [cytosol] + Gemcitabine [extracellular space] + Water [cytosol] -> ADP [cytosol] + Gemcitabine [cytosol] + proton [cytosol] + hydrogenphosphate [cytosol]

62. 2,2-Difluorodeoxyuridine export
   2,2-Difluorodeoxyuridine [cytosol] -> 2,2-Difluorodeoxyuridine [extracellular space]

63. Deoxyribose transport via ABC system
   ATP [cytosol] + 2-deoxy-D-ribose [extracellular space] + Water [cytosol] -> ADP [cytosol] + 2-deoxy-D-ribose [cytosol] + proton [cytosol] + hydrogenphosphate [cytosol]
   Genes: YBT020_RS03975 and (YBT020_RS16050 or YBT020_RS03970) and YBT020_RS03960 and (YBT020_RS16055 or YBT020_RS03965)

64. d_Serine transport via proton symport
   proton [extracellular space] + D-serine [extracellular space] <-> proton [cytosol] + D-serine [cytosol]
   Genes: YBT020_RS04090

65. ethanesulfonate transport via ABC system
   ATP [cytosol] + ethanesulfonate [extracellular space] + Water [cytosol] -> ADP [cytosol] + ethanesulfonate [cytosol] + proton [cytosol] + hydrogenphosphate [cytosol]
   Genes: YBT020_RS14865 and YBT020_RS14855 and YBT020_RS14860

66. ethanol reversible transport via proton symport
   Ethanol [extracellular space] + proton [extracellular space] <-> Ethanol [cytosol] + proton [cytosol]

67. 5-fluorocytosine transport via Faciliated Diffusion
   5-Fluorocytosine [extracellular space] <-> 5-Fluorocytosine [cytosol]
   Genes: 930170.3.4406.peg

68. iron (II) transport via ABC system
   ATP [cytosol] + Fe2+ [extracellular space] + Water [cytosol] -> ADP [cytosol] + Fe2+ [cytosol] + proton [cytosol] + hydrogenphosphate [cytosol]
   Genes: YBT020_RS23970 or YBT020_RS04200 or YBT020_RS04195

69. iron (III) transport via ABC system, EC 3.6.3.30
   ATP [cytosol] + Fe3+ [extracellular space] + Water [cytosol] -> ADP [cytosol] + Fe3+ [cytosol] + proton [cytosol] + hydrogenphosphate [cytosol]

70. Ferrichrome transport via ABC module
   ATP [cytosol] + Ferrichrome [extracellular space] + Water [cytosol] -> ADP [cytosol] + Ferrichrome [cytosol] + proton [cytosol] + hydrogenphosphate [cytosol]
   Genes: (YBT020_RS17265 or YBT020_RS02500 or YBT020_RS27185) and unknown genes

71. iron (III) dicitrate transport via ABC system
   ATP [cytosol] + 2 Citrate [extracellular space] + Fe3+ [extracellular space] + Water [cytosol] -> ADP [cytosol] + 2 Citrate [cytosol] + Fe3+ [cytosol] + proton [cytosol] + hydrogenphosphate [cytosol]
   Genes: YBT020_RS17260 or YBT020_RS11915

72. Folate Transport by ABCa11
   ATP [cytosol] + Folate [cytosol] + Water [cytosol] -> ADP [cytosol] + Folate [extracellular space] + proton [cytosol] + hydrogenphosphate [cytosol]
   Genes: 930170.3.134_27.peg or 930170.3.135_27.peg or 930170.3.136_26.peg

73. formate transport in via proton symport
   Formate [extracellular space] + proton [extracellular space] <-> Formate [cytosol] + proton [cytosol]
   Genes: YBT020_RS17695 or YBT020_RS18470

74. D-fructose transport via PEP:Pyr PTS
   D-Fructose [extracellular space] + Phosphoenolpyruvate [cytosol] -> D-Fructose 1-phosphate [cytosol] + Pyruvate [cytosol]
   Genes: YBT020_RS18420 and unknown gene and YBT020_RS20135 and YBT020_RS18420 and YBT020_RS18420

75. Fumarate transport via proton symport (2 H)
   Fumarate [extracellular space] + 2 proton [extracellular space] -> Fumarate [cytosol] + 2 proton [cytosol]
   Genes: YBT020_RS17795

76. Galactitol transport via PEP:Pyr PTS
   galactitol [extracellular space] + Phosphoenolpyruvate [cytosol] -> Galactitol 1-phosphate [cytosol] + Pyruvate [cytosol]
   Genes: unknown genes and YBT020_RS20135 and unknown genes

77. D-glucosamine transport via PEP:Pyr PTS
   D-Glucosamine [extracellular space] + Phosphoenolpyruvate [cytosol] -> D-Glucosamine 6-phosphate [cytosol] + Pyruvate [cytosol]
   Genes: unknown gene and YBT020_RS20135

78. gbbtn[c] ABC transport
   ATP [cytosol] + gamma-butyrobetaine [extracellular space] + Water [cytosol] -> ADP [cytosol] + gamma-butyrobetaine [cytosol] + proton [cytosol] + hydrogenphosphate [cytosol]
   Genes: (YBT020_RS14190 or YBT020_RS12030) and (YBT020_RS14200 or YBT020_RS12030) and (YBT020_RS14195 or YBT020_RS12025)

79. Glycoaldehydye reversible transport
   glycolaldehyde [extracellular space] <-> glycolaldehyde [cytosol]

80. D-gluconate transport via proton symport, reversible
   D-gluconate [extracellular space] + proton [extracellular space] <-> D-gluconate [cytosol] + proton [cytosol]
   Genes: YBT020_RS01000

81. D-glucose transport via ABC system, EC 3.6.3.17
   ATP [cytosol] + D-glucose [extracellular space] + Water [cytosol] -> ADP [cytosol] + D-glucose [cytosol] + proton [cytosol] + hydrogenphosphate [cytosol]
   Genes: YBT020_RS10755

82. D-glucose transport via PEP:Pyr PTS
   D-glucose [extracellular space] + Phosphoenolpyruvate [cytosol] -> D-Glucose 6-phosphate [cytosol] + Pyruvate [cytosol]
   Genes: unknown genes and YBT020_RS26880) or (YBT020_RS26880 and unknown genes and YBT020_RS20135) or (YBT020_RS02670 and YBT020_RS02670)

83. Transport of L-Glutamine  via Sodium Symport, Reversible
   L-glutamine [extracellular space] + Sodium [extracellular space] -> L-glutamine [cytosol] + Sodium [cytosol]
   Genes: YBT020_RS15860

84. L-glutamate transport via proton symport, reversible
   L-glutamate [extracellular space] + proton [extracellular space] <-> L-glutamate [cytosol] + proton [cytosol]
   Genes: YBT020_RS07970 or (YBT020_RS09800 or YBT020_RS08195)

85. Glycyl-L-asparagine transport via ABC system
   ATP [cytosol] + Glycyl-L-asparagine [extracellular space] + Water [cytosol] -> ADP [cytosol] + Glycyl-L-asparagine [cytosol] + proton [cytosol] + hydrogenphosphate [cytosol]
   Genes: (YBT020_RS05280 or YBT020_RS01355 or YBT020_RS06970 or YBT020_RS01115) or (YBT020_RS06960 or YBT020_RS11970 or YBT020_RS01105 or YBT020_RS05270 or YBT020_RS12510 or YBT020_RS04770 or YBT020_RS01345) or (YBT020_RS03930 or YBT020_RS01350 or YBT020_RS06965 or YBT020_RS01110 or YBT020_RS05275) or (YBT020_RS17790 or YBT020_RS01120 or YBT020_RS01335 or YBT020_RS01150 or YBT020_RS04965 or YBT020_RS17780 or YBT020_RS28425 or YBT020_RS14675 or YBT020_RS06980 or YBT020_RS10970 or YBT020_RS09975 or YBT020_RS14520 or YBT020_RS01155 or YBT020_RS17785 or YBT020_RS03910 or YBT020_RS06950 or YBT020_RS05260 or YBT020_RS10135)

86. Glycyl-L-aspartate transport via ABC system
   ATP [cytosol] + Glycyl-L-aspartate [extracellular space] + Water [cytosol] -> ADP [cytosol] + Glycyl-L-aspartate [cytosol] + proton [cytosol] + hydrogenphosphate [cytosol]
   Genes: (YBT020_RS05280 or YBT020_RS06970 or YBT020_RS01115 or YBT020_RS01355) or (YBT020_RS12510 or YBT020_RS05270 or YBT020_RS04770 or YBT020_RS01345 or YBT020_RS06960 or YBT020_RS11970 or YBT020_RS01105) or (YBT020_RS03930 or YBT020_RS01350 or YBT020_RS06965 or YBT020_RS05275 or YBT020_RS01110) or (YBT020_RS14520 or YBT020_RS09975 or YBT020_RS10970 or YBT020_RS06980 or YBT020_RS14675 or YBT020_RS28425 or YBT020_RS05260 or YBT020_RS10135 or YBT020_RS06950 or YBT020_RS17785 or YBT020_RS03910 or YBT020_RS01155 or YBT020_RS01335 or YBT020_RS01120 or YBT020_RS17790 or YBT020_RS17780 or YBT020_RS04965 or YBT020_RS01150)

87. Glycine betaine transport via ABC system
   ATP [cytosol] + glycine betaine [extracellular space] + Water [cytosol] -> ADP [cytosol] + glycine betaine [cytosol] + proton [cytosol] + hydrogenphosphate [cytosol]
   Genes: ((YBT020_RS14190 or YBT020_RS12030) and (YBT020_RS14200 or YBT020_RS12030) and (YBT020_RS14195 or YBT020_RS12025)) or (YBT020_RS14195 or YBT020_RS12025)

88. Glycine betaine transport via proton symport, reversible
   glycine betaine [extracellular space] + proton [extracellular space] <-> glycine betaine [cytosol] + proton [cytosol]
   Genes: YBT020_RS03400 or YBT020_RS26460

89. sn-Glycerol 3-phosphate transport via ABC system, EC 3.6.3.20
   ATP [cytosol] + Glycerol 3-phosphate [extracellular space] + Water [cytosol] -> ADP [cytosol] + Glycerol 3-phosphate [cytosol] + proton [cytosol] + hydrogenphosphate [cytosol]
   Genes: YBT020_RS03460 or YBT020_RS03475 or YBT020_RS03470 or YBT020_RS03465

90. glycerol-3-phosphate transport in via proton symport irreversible
   Glycerol 3-phosphate [extracellular space] + proton [extracellular space] -> Glycerol 3-phosphate [cytosol] + proton [cytosol]
   Genes: YBT020_RS03935

91. Gly-Cys ABC transporter
   ATP [cytosol] + Gly-Cys [extracellular space] + Water [cytosol] -> ADP [cytosol] + Gly-Cys [cytosol] + proton [cytosol] + hydrogenphosphate [cytosol]
   Genes: (YBT020_RS05280 or YBT020_RS06970 or YBT020_RS01355 or YBT020_RS01115) or (YBT020_RS01105 or YBT020_RS11970 or YBT020_RS06960 or YBT020_RS01345 or YBT020_RS04770 or YBT020_RS12510 or YBT020_RS05270) or (YBT020_RS01350 or YBT020_RS06965 or YBT020_RS01110 or YBT020_RS05275 or YBT020_RS03930) or (YBT020_RS06950 or YBT020_RS10135 or YBT020_RS05260 or YBT020_RS01155 or YBT020_RS03910 or YBT020_RS17785 or YBT020_RS10970 or YBT020_RS14675 or YBT020_RS06980 or YBT020_RS14520 or YBT020_RS09975 or YBT020_RS28425 or YBT020_RS04965 or YBT020_RS17780 or YBT020_RS01150 or YBT020_RS01335 or YBT020_RS01120 or YBT020_RS17790)

92. Glycerol Transport via Channel
   Glycerol [cytosol] <-> Glycerol [extracellular space]
   Genes: YBT020_RS06125

93. Glycyl-L-glutamine transport via ABC system
   ATP [cytosol] + Glycyl-L-glutamine [extracellular space] + Water [cytosol] -> ADP [cytosol] + Glycyl-L-glutamine [cytosol] + proton [cytosol] + hydrogenphosphate [cytosol]
   Genes: (YBT020_RS01115 or YBT020_RS06970 or YBT020_RS01355 or YBT020_RS05280) or (YBT020_RS01345 or YBT020_RS12510 or YBT020_RS05270 or YBT020_RS04770 or YBT020_RS11970 or YBT020_RS01105 or YBT020_RS06960) or (YBT020_RS05275 or YBT020_RS01110 or YBT020_RS06965 or YBT020_RS01350 or YBT020_RS03930) or (YBT020_RS06950 or YBT020_RS10135 or YBT020_RS05260 or YBT020_RS01155 or YBT020_RS03910 or YBT020_RS17785 or YBT020_RS14675 or YBT020_RS06980 or YBT020_RS10970 or YBT020_RS09975 or YBT020_RS14520 or YBT020_RS28425 or YBT020_RS04965 or YBT020_RS17780 or YBT020_RS01150 or YBT020_RS01120 or YBT020_RS01335 or YBT020_RS17790)

Subsystem: Transport, extracellular